A KEGG organism pathway
Organism: Zoogloeaceae bacteirum Par-f-2 (Prokaryotes > Bacteria > Betaproteobacteria > unclassified Zoogloeaceae) (part 3 of 7)
The steps and any description are KEGG's general ones. This genome's genes are matched to them by orthology.

[Reaction sequence 23]
4) N-Acetyl-L-glutamate 5-semialdehyde <=> N-Acetylornithine. N-Acetylornithine + 2-Oxoglutarate <=> N-Acetyl-L-glutamate 5-semialdehyde + L-Glutamate (R02283, EC 2.6.1.11). Catalysed by acetylornithine/N-succinyldiaminopimelate aminotransferase: C3497_06005.
5) N-Acetylornithine <=> L-Ornithine. N-Acetylornithine + L-Glutamate <=> L-Ornithine + N-Acetyl-L-glutamate (R02282, EC 2.3.1.35). Catalysed by glutamate N-acetyltransferase / amino-acid N-acetyltransferase: argJ.

[Reaction sequence 24]
1) IMP <=> Xanthosine 5'-phosphate. IMP + NAD+ + H2O <=> Xanthosine 5'-phosphate + NADH + H+ (R01130, EC 1.1.1.205). Catalysed by IMP dehydrogenase: C3497_07000.
2) Xanthosine 5'-phosphate <=> GMP. ATP + Xanthosine 5'-phosphate + Ammonia <=> AMP + Diphosphate + GMP (R01230, EC 6.3.5.2). Catalysed by GMP synthase (glutamine-hydrolysing): C3497_06995. Alternatively: ATP + Xanthosine 5'-phosphate + L-Glutamine + H2O <=> AMP + Diphosphate + GMP + L-Glutamate (R01231, EC 6.3.5.2). Catalysed by GMP synthase (glutamine-hydrolysing): C3497_06995.
3) GMP <=> GDP. ATP + GMP <=> ADP + GDP (R00332, EC 2.7.4.8). Catalysed by guanylate kinase: C3497_13150.
4) GDP <=> GTP. ATP + GDP <=> ADP + GTP (R00330, EC 2.7.4.6). Catalysed by nucleoside-diphosphate kinase: C3497_02765.

[Reaction sequence 25]
1) UMP <=> UDP. ATP + UMP <=> ADP + UDP (R00158, EC 2.7.4.22). Catalysed by uridylate kinase: C3497_07365.
2) UDP <=> UTP. ATP + UDP <=> ADP + UTP (R00156, EC 2.7.4.6). Catalysed by nucleoside-diphosphate kinase: C3497_02765.
3) UTP <=> CTP. ATP + UTP + Ammonia <=> ADP + Orthophosphate + CTP (R00571, EC 6.3.4.2). Catalysed by CTP synthase: pyrG (C3497_07505). Alternatively: ATP + UTP + L-Glutamine + H2O <=> ADP + Orthophosphate + CTP + L-Glutamate (R00573, EC 6.3.4.2). Catalysed by CTP synthase: pyrG.
4) CTP <=> CDP. ATP + CDP <=> ADP + CTP (R00570, EC 2.7.4.6). Catalysed by nucleoside-diphosphate kinase: C3497_02765.

[Reaction sequence 26]
1) L-Aspartate <=> Iminoaspartate. L-Aspartate + Oxygen <=> Iminoaspartate + Hydrogen peroxide (R00481, EC 1.4.3.16). Catalysed by L-aspartate oxidase: C3497_05485.
2) Iminoaspartate <=> Quinolinate. Quinolinate + 2 H2O + Orthophosphate <=> Iminoaspartate + Glycerone phosphate (R04292, EC 2.5.1.72). Catalysed by quinolinate synthase: C3497_02345.
3) Quinolinate <=> Nicotinate D-ribonucleotide. Nicotinate D-ribonucleotide + Diphosphate + CO2 <=> Quinolinate + 5-Phospho-alpha-D-ribose 1-diphosphate (R03348, EC 2.4.2.19). Catalysed by nicotinate-nucleotide pyrophosphorylase (carboxylating): C3497_04965.
4) Nicotinate D-ribonucleotide <=> Deamino-NAD+. ATP + Nicotinate D-ribonucleotide <=> Diphosphate + Deamino-NAD+ (R03005, EC 2.7.7.18). Catalysed by nicotinate-nucleotide adenylyltransferase: C3497_01400.
5) Deamino-NAD+ <=> NAD+. ATP + Deamino-NAD+ + L-Glutamine + H2O <=> AMP + Diphosphate + NAD+ + L-Glutamate (R00257, EC 6.3.5.1). Catalysed by NAD+ synthase (glutamine-hydrolysing): C3497_11805.

[Reaction sequence 27]
1) D-Fructose 6-phosphate + D-Glyceraldehyde 3-phosphate <=> D-Erythrose 4-phosphate + D-Xylulose 5-phosphate (R01067, EC 2.2.1.1). Catalysed by transketolase: tkt (C3497_03465).
2) D-Erythrose 4-phosphate + D-Fructose 6-phosphate <=> Sedoheptulose 7-phosphate + D-Glyceraldehyde 3-phosphate. Sedoheptulose 7-phosphate + D-Glyceraldehyde 3-phosphate <=> D-Erythrose 4-phosphate + D-Fructose 6-phosphate (R08575, EC 2.2.1.2). Catalysed by transaldolase: tal (C3497_05990).
3) Sedoheptulose 7-phosphate + D-Glyceraldehyde 3-phosphate <=> D-Ribose 5-phosphate + D-Xylulose 5-phosphate (R01641, EC 2.2.1.1). Catalysed by transketolase: tkt.
4) D-Xylulose 5-phosphate <=> D-Ribulose 5-phosphate. D-Ribulose 5-phosphate <=> D-Xylulose 5-phosphate (R01529, EC 5.1.3.1). Catalysed by ribulose-phosphate 3-epimerase: C3497_11305.
5) D-Ribulose 5-phosphate <=> D-Ribose 5-phosphate. D-Ribose 5-phosphate <=> D-Ribulose 5-phosphate (R01056, EC 5.3.1.6). Catalysed by ribose 5-phosphate isomerase A: C3497_03515.

[Reaction sequence 28]
1) Pantothenate <=> D-4'-Phosphopantothenate. ATP + Pantothenate <=> ADP + D-4'-Phosphopantothenate (R03018, EC 2.7.1.33). Catalysed by type III pantothenate kinase: C3497_02305.
2) D-4'-Phosphopantothenate <=> (R)-4'-Phosphopantothenoyl-L-cysteine. CTP + D-4'-Phosphopantothenate + L-Cysteine <=> CMP + Diphosphate + (R)-4'-Phosphopantothenoyl-L-cysteine (R04231, EC 6.3.2.5). Catalysed by phosphopantothenoylcysteine decarboxylase / phosphopantothenate---cysteine ligase: coaBC (C3497_03325).
3) (R)-4'-Phosphopantothenoyl-L-cysteine <=> Pantetheine 4'-phosphate. (R)-4'-Phosphopantothenoyl-L-cysteine <=> Pantetheine 4'-phosphate + CO2 (R03269, EC 4.1.1.36). Catalysed by phosphopantothenoylcysteine decarboxylase / phosphopantothenate---cysteine ligase: coaBC.
4) Pantetheine 4'-phosphate <=> Dephospho-CoA. ATP + Pantetheine 4'-phosphate <=> Diphosphate + Dephospho-CoA (R03035, EC 2.7.7.3). Catalysed by pantetheine-phosphate adenylyltransferase: C3497_02580.
5) Dephospho-CoA <=> CoA. ATP + Dephospho-CoA <=> ADP + CoA (R00130, EC 2.7.1.24). Catalysed by dephospho-CoA kinase: C3497_02290.

[Reaction sequence 29]
1) Pimeloyl-[acyl-carrier protein] <=> 8-Amino-7-oxononanoate. Pimeloyl-[acyl-carrier protein] + L-Alanine <=> 8-Amino-7-oxononanoate + Acyl-carrier protein + CO2 (R10124, EC 2.3.1.47). Catalysed by 8-amino-7-oxononanoate synthase: bioF (C3497_06470).
2) New starting compound: Pimeloyl-CoA <=> 8-Amino-7-oxononanoate. Pimeloyl-CoA + L-Alanine <=> 8-Amino-7-oxononanoate + CoA + CO2 (R03210, EC 2.3.1.47). Catalysed by 8-amino-7-oxononanoate synthase: bioF.
3) 8-Amino-7-oxononanoate <=> 7,8-Diaminononanoate. S-Adenosyl-L-methionine + 8-Amino-7-oxononanoate <=> S-Adenosyl-4-methylthio-2-oxobutanoate + 7,8-Diaminononanoate (R03231, EC 2.6.1.62). Catalysed by adenosylmethionine---8-amino-7-oxononanoate aminotransferase: C3497_06475.
4) 7,8-Diaminononanoate <=> Dethiobiotin. ATP + 7,8-Diaminononanoate + CO2 <=> ADP + Orthophosphate + Dethiobiotin (R03182, EC 6.3.3.3). Catalysed by dethiobiotin synthetase: bioD (C3497_06455).
5) Dethiobiotin <=> Biotin. Dethiobiotin + Sulfur donor + 2 S-Adenosyl-L-methionine + 2 e- + 2 H+ <=> Biotin + 2 L-Methionine + 2 5'-Deoxyadenosine (R01078, EC 2.8.1.6). Catalysed by biotin synthase: bioB (C3497_03565).

[Reaction sequence 30]
1) GTP <=> (8S)-3',8-Cyclo-7,8-dihydroguanosine 5'-triphosphate. GTP + S-Adenosyl-L-methionine + Reduced acceptor <=> (8S)-3',8-Cyclo-7,8-dihydroguanosine 5'-triphosphate + 5'-Deoxyadenosine + L-Methionine + Acceptor (R09394, EC 4.1.99.22). Catalysed by GTP 3',8-cyclase: moaA (C3497_06390).
2) (8S)-3',8-Cyclo-7,8-dihydroguanosine 5'-triphosphate <=> Precursor Z. (8S)-3',8-Cyclo-7,8-dihydroguanosine 5'-triphosphate + H2O <=> Precursor Z + Diphosphate (R11372, EC 4.6.1.17). Catalysed by cyclic pyranopterin monophosphate synthase: moaC (C3497_08060).
3) Precursor Z <=> Molybdopterin. Precursor Z + 2 Thiocarboxy-[sulfur-carrier protein] <=> Molybdopterin + 2 Sulfur-carrier protein (R09395, EC 2.8.1.12). Catalysed by molybdopterin synthase catalytic subunit: C3497_07915.
4) Molybdopterin <=> Adenylated molybdopterin. ATP + Molybdopterin <=> Diphosphate + Adenylated molybdopterin (R09726, EC 2.7.7.75). Catalysed by molybdopterin adenylyltransferase: C3497_03675.
5) Adenylated molybdopterin <=> Molybdoenzyme molybdenum cofactor. Adenylated molybdopterin + Molybdate <=> Molybdoenzyme molybdenum cofactor + AMP + H2O (R09735, EC 2.10.1.1). Catalysed by molybdopterin molybdotransferase: C3497_01005, C3497_07925.

[Reaction sequence 31]
1) IMP <=> N6-(1,2-Dicarboxyethyl)-AMP. GTP + IMP + L-Aspartate <=> GDP + Orthophosphate + N6-(1,2-Dicarboxyethyl)-AMP (R01135, EC 6.3.4.4). Catalysed by adenylosuccinate synthase: C3497_02840.
2) N6-(1,2-Dicarboxyethyl)-AMP <=> AMP. N6-(1,2-Dicarboxyethyl)-AMP <=> Fumarate + AMP (R01083, EC 4.3.2.2). Catalysed by adenylosuccinate lyase: C3497_02635.
3) AMP <=> ADP. ATP + AMP <=> 2 ADP (R00127, EC 2.7.4.3). Catalysed by adenylate kinase: C3497_06645.
4) ADP <=> ATP. ATP + NDP <=> ADP + Nucleoside triphosphate (R00331, EC 2.7.4.6). Catalysed by nucleoside-diphosphate kinase: C3497_02765.

[Reaction sequence 32]
1) D-Ribulose 5-phosphate <=> D-Arabinose 5-phosphate. D-Arabinose 5-phosphate <=> D-Ribulose 5-phosphate (R01530, EC 5.3.1.13). Catalysed by arabinose-5-phosphate isomerase: C3497_11485.
2) D-Arabinose 5-phosphate <=> 3-Deoxy-D-manno-octulosonate 8-phosphate. 3-Deoxy-D-manno-octulosonate 8-phosphate + Orthophosphate <=> Phosphoenolpyruvate + D-Arabinose 5-phosphate + H2O (R03254, EC 2.5.1.55). Catalysed by 2-dehydro-3-deoxyphosphooctonate aldolase (KDO 8-P synthase): C3497_07500.
3) 3-Deoxy-D-manno-octulosonate 8-phosphate <=> 3-Deoxy-D-manno-octulosonate. 3-Deoxy-D-manno-octulosonate 8-phosphate + H2O <=> 3-Deoxy-D-manno-octulosonate + Orthophosphate (R03350, EC 3.1.3.45). Catalysed by 3-deoxy-D-manno-octulosonate 8-phosphate phosphatase (KDO 8-P phosphatase): C3497_11490.
4) 3-Deoxy-D-manno-octulosonate <=> CMP-3-deoxy-D-manno-octulosonate. CTP + 3-Deoxy-D-manno-octulosonate <=> Diphosphate + CMP-3-deoxy-D-manno-octulosonate (R03351, EC 2.7.7.38). Catalysed by 3-deoxy-manno-octulosonate cytidylyltransferase (CMP-KDO synthetase): C3497_06640.

[Reaction sequence 33]
1) Sulfate <=> Adenylyl sulfate. ATP + Sulfate <=> Diphosphate + Adenylyl sulfate (R00529, EC 2.7.7.4). Catalysed by bifunctional enzyme CysN/CysC: cysC (C3497_01435); sulfate adenylyltransferase subunit 1: C3497_00095; sulfate adenylyltransferase subunit 2: C3497_00100.
2) Adenylyl sulfate <=> 3'-Phosphoadenylyl sulfate. ATP + Adenylyl sulfate <=> ADP + 3'-Phosphoadenylyl sulfate (R00509, EC 2.7.1.25). Catalysed by bifunctional enzyme CysN/CysC: cysC.
3) 3'-Phosphoadenylyl sulfate <=> Sulfite. Thioredoxin + 3'-Phosphoadenylyl sulfate <=> Thioredoxin disulfide + Sulfite + Adenosine 3',5'-bisphosphate (R02021, EC 1.8.4.8). Catalysed by phosphoadenosine phosphosulfate reductase: C3497_00105.
4) Sulfite <=> Hydrogen sulfide. Hydrogen sulfide + 3 NADP+ + 3 H2O <=> Sulfite + 3 NADPH + 3 H+ (R00858, EC 1.8.1.2). Catalysed by sulfite reductase (NADPH) flavoprotein alpha-component: C3497_13475; sulfite reductase (NADPH) hemoprotein beta-component: C3497_00115.

[Reaction sequence 34]
1) Glycine + Lipoylprotein <=> [Protein]-S8-aminomethyldihydrolipoyllysine + CO2 (R03425, EC 1.4.4.2). Catalysed by glycine cleavage system P protein (glycine dehydrogenase): gcvP (C3497_07630).
2) [Protein]-S8-aminomethyldihydrolipoyllysine + Tetrahydrofolate <=> Dihydrolipoylprotein + 5,10-Methylenetetrahydrofolate + Ammonia (R04125, EC 2.1.2.10). Catalysed by glycine cleavage system T protein (aminomethyltransferase): gcvT (C3497_07620).
3) Dihydrolipoylprotein <=> Lipoylprotein. Dihydrolipoylprotein + NAD+ <=> Lipoylprotein + NADH + H+ (R03815, EC 1.8.1.4). Catalysed by dihydrolipoyl dehydrogenase: lpdA.
4) From the substrate of step 2: Glycine + Tetrahydrofolate <=> Ammonia + 5,10-Methylenetetrahydrofolate. Glycine + Tetrahydrofolate + NAD+ <=> 5,10-Methylenetetrahydrofolate + Ammonia + CO2 + NADH + H+ (R01221, EC 1.4.1.27). Catalysed by glycine cleavage system P protein (glycine dehydrogenase): gcvP; dihydrolipoyl dehydrogenase: lpdA; glycine cleavage system T protein (aminomethyltransferase): gcvT; glycine cleavage system H protein: gcvH (C3497_07625).

[Reaction sequence 35]
1) 3-Methyl-2-oxobutanoic acid + Acetyl-CoA <=> alpha-Isopropylmalate. alpha-Isopropylmalate + CoA <=> Acetyl-CoA + 3-Methyl-2-oxobutanoic acid + H2O (R01213, EC 2.3.3.13). Catalysed by 2-isopropylmalate synthase: C3497_05675, leuA (C3497_13345).
2) alpha-Isopropylmalate => (2R,3S)-3-Isopropylmalate. alpha-Isopropylmalate <=> 2-Isopropylmaleate + H2O (R03968, EC 4.2.1.33). Catalysed by 3-isopropylmalate/(R)-2-methylmalate dehydratase large subunit: leuC (C3497_04050); 3-isopropylmalate/(R)-2-methylmalate dehydratase small subunit: leuD (C3497_04055). Then: (2R,3S)-3-Isopropylmalate <=> 2-Isopropylmaleate + H2O (R04001, EC 4.2.1.33). Catalysed by 3-isopropylmalate/(R)-2-methylmalate dehydratase large subunit: leuC; 3-isopropylmalate/(R)-2-methylmalate dehydratase small subunit: leuD.
3) (2R,3S)-3-Isopropylmalate <=> 4-Methyl-2-oxopentanoate. (2R,3S)-3-Isopropylmalate + NAD+ <=> (2S)-2-Isopropyl-3-oxosuccinate + NADH + H+ (R04426, EC 1.1.1.85). Catalysed by 3-isopropylmalate dehydrogenase: leuB (C3497_04060). Then: 4-Methyl-2-oxopentanoate + CO2 <=> (2S)-2-Isopropyl-3-oxosuccinate (R01652). Non-enzymatic.

[Reaction sequence 36 (genes listed for only part of it)]
1) Acetyl-CoA <=> Malonyl-CoA. ATP + Acetyl-CoA + HCO3- <=> ADP + Orthophosphate + Malonyl-CoA (R00742, EC 6.4.1.2). Catalysed by acetyl-CoA carboxylase, biotin carboxylase subunit: accC (C3497_12265); acetyl-CoA carboxylase carboxyl transferase subunit alpha: C3497_02745; acetyl-CoA carboxylase carboxyl transferase subunit beta: C3497_04100; acetyl-CoA carboxylase biotin carboxyl carrier protein: C3497_12260.
2) Malonyl-CoA <=> Malonyl-[acyl-carrier protein]. Malonyl-CoA + Acyl-carrier protein <=> CoA + Malonyl-[acyl-carrier protein] (R01626, EC 2.3.1.39). Catalysed by [acyl-carrier-protein] S-malonyltransferase: fabD (C3497_05460).
3) From the substrate of step 1: Acetyl-CoA <=> Acetyl-[acyl-carrier protein]. Reaction R01624. No gene is listed for this step.
4) Acetyl-[acyl-carrier protein] + Malonyl-[acyl-carrier protein] <=> Acetoacetyl-[acp]. Reaction R04355 (fabF), as in step 1 of reaction sequence 1.
Alternative to steps 3-4: Acetyl-CoA + Malonyl-[acyl-carrier protein] <=> Acetoacetyl-[acp]. Acetyl-CoA + Malonyl-[acyl-carrier protein] <=> Acetoacetyl-[acp] + CoA + CO2 (R10707, EC 2.3.1.180). Catalysed by 3-oxoacyl-[acyl-carrier-protein] synthase III: C3497_05455.

[Reaction sequence 37]
1) D-Glucose 1-phosphate <=> dTDP-glucose. dTTP + D-Glucose 1-phosphate <=> Diphosphate + dTDP-glucose (R02328, EC 2.7.7.24). Catalysed by glucose-1-phosphate thymidylyltransferase: rfbA (C3497_01460).
2) dTDP-glucose <=> dTDP-4-oxo-6-deoxy-D-glucose. dTDP-glucose <=> dTDP-4-oxo-6-deoxy-D-glucose + H2O (R06513, EC 4.2.1.46). Catalysed by dTDP-glucose 4,6-dehydratase: rfbB (C3497_00305).
3) dTDP-4-oxo-6-deoxy-D-glucose <=> dTDP-4-dehydro-beta-L-rhamnose (R06514, EC 5.1.3.13). Catalysed by dTDP-4-dehydrorhamnose 3,5-epimerase: rfbC (C3497_01455).
4) dTDP-4-dehydro-beta-L-rhamnose <=> dTDP-L-rhamnose. dTDP-L-rhamnose + NADP+ <=> dTDP-4-dehydro-beta-L-rhamnose + NADPH + H+ (R02777, EC 1.1.1.133). Catalysed by dTDP-4-dehydrorhamnose reductase: rfbD (C3497_00310).

[Reaction sequence 38]
1) Octanoyl-[acp] <=> [Lipoyl-carrier protein E2]-N6-octanoyl-L-lysine. Octanoyl-[acp] + Lipoyl-carrier protein E2 <=> [Lipoyl-carrier protein E2]-N6-octanoyl-L-lysine + Acyl-carrier protein (R12427, EC 2.3.1.181). Catalysed by lipoyl(octanoyl) transferase: C3497_14635.
2) [Lipoyl-carrier protein E2]-N6-octanoyl-L-lysine <=> Enzyme N6-(dihydrolipoyl)lysine. [Lipoyl-carrier protein E2]-N6-octanoyl-L-lysine + [Fe-S] cluster scaffold protein carrying a [4Fe-4S]2+ cluster + 2 S-Adenosyl-L-methionine + 2 Reduced [2Fe-2S] ferredoxin + 8 H+ <=> Enzyme N6-(dihydrolipoyl)lysine + [Fe-S] cluster scaffold protein + 2 Hydrogen sulfide + 4 Fe2+ + 2 L-Methionine + 2 5'-Deoxyadenosine + 2 Oxidized [2Fe-2S] ferredoxin (R12423, EC 2.8.1.8). Catalysed by lipoyl synthase: lipA (C3497_14630).
3) From the substrate of step 1: Octanoyl-[acp] <=> [Glycine cleavage system H]-N6-octanoyl-L-lysine. Octanoyl-[acp] + Glycine cleavage system H <=> [Glycine cleavage system H]-N6-octanoyl-L-lysine + Acyl-carrier protein (R12428, EC 2.3.1.181). Catalysed by lipoyl(octanoyl) transferase: C3497_14635.
4) [Glycine cleavage system H]-N6-octanoyl-L-lysine <=> Dihydrolipoylprotein. [Glycine cleavage system H]-N6-octanoyl-L-lysine + [Fe-S] cluster scaffold protein carrying a [4Fe-4S]2+ cluster + 2 S-Adenosyl-L-methionine + 2 Reduced [2Fe-2S] ferredoxin + 8 H+ <=> Dihydrolipoylprotein + [Fe-S] cluster scaffold protein + 2 Hydrogen sulfide + 4 Fe2+ + 2 L-Methionine + 2 5'-Deoxyadenosine + 2 Oxidized [2Fe-2S] ferredoxin (R12424, EC 2.8.1.8). Catalysed by lipoyl synthase: lipA.

[Reaction sequence 39]
1) Chorismate <=> Prephenate (R01715, EC 5.4.99.5). Catalysed by chorismate mutase / prephenate dehydratase: C3497_09575.
2) Prephenate <=> Phenylpyruvate. Prephenate <=> Phenylpyruvate + H2O + CO2 (R01373, EC 4.2.1.51). Catalysed by chorismate mutase / prephenate dehydratase: C3497_09575.
3) Phenylpyruvate <=> L-Phenylalanine. L-Phenylalanine + 2-Oxoglutarate <=> Phenylpyruvate + L-Glutamate (R00694, EC 2.6.1.57, 2.6.1.9). Catalysed by histidinol-phosphate aminotransferase: C3497_09570, C3497_11410; aromatic-amino-acid transaminase: C3497_05400.

[Reaction sequence 40]
1) Chorismate <=> Prephenate. Reaction R01715 (C3497_09575), as in step 1 of reaction sequence 39.
2) Prephenate <=> 3-(4-Hydroxyphenyl)pyruvate. Prephenate + NAD+ <=> 3-(4-Hydroxyphenyl)pyruvate + CO2 + NADH + H+ (R01728, EC 1.3.1.12). Catalysed by prephenate dehydrogenase: C3497_09565.
3) 3-(4-Hydroxyphenyl)pyruvate <=> L-Tyrosine. L-Tyrosine + 2-Oxoglutarate <=> 3-(4-Hydroxyphenyl)pyruvate + L-Glutamate (R00734, EC 2.6.1.57, 2.6.1.9). Catalysed by histidinol-phosphate aminotransferase: C3497_09570, C3497_11410; aromatic-amino-acid transaminase: C3497_05400.

[Reaction sequence 41]
1) L-Glutamate <=> L-Glutamyl 5-phosphate. ATP + L-Glutamate <=> ADP + L-Glutamyl 5-phosphate (R00239, EC 2.7.2.11). Catalysed by glutamate 5-kinase: C3497_04760.
2) L-Glutamyl 5-phosphate <=> L-Glutamate 5-semialdehyde. L-Glutamate 5-semialdehyde + Orthophosphate + NADP+ <=> L-Glutamyl 5-phosphate + NADPH + H+ (R03313, EC 1.2.1.41). Catalysed by glutamate-5-semialdehyde dehydrogenase: C3497_10200.
3) L-Glutamate 5-semialdehyde <=> (S)-1-Pyrroline-5-carboxylate. L-Glutamate 5-semialdehyde <=> (S)-1-Pyrroline-5-carboxylate + H2O (R03314). Non-enzymatic.
4) (S)-1-Pyrroline-5-carboxylate <=> L-Proline. L-Proline + NADP+ <=> (S)-1-Pyrroline-5-carboxylate + NADPH + H+ (R01251, EC 1.5.1.2). Catalysed by pyrroline-5-carboxylate reductase: C3497_02155.

[Reaction sequence 42]
1) Phosphatidate <=> CDP-diacylglycerol. CTP + Phosphatidate <=> Diphosphate + CDP-diacylglycerol (R01799, EC 2.7.7.41). Catalysed by phosphatidate cytidylyltransferase: C3497_07350.
2) CDP-diacylglycerol <=> Phosphatidylserine. CDP-diacylglycerol + L-Serine <=> CMP + Phosphatidylserine (R01800, EC 2.7.8.8). Catalysed by CDP-diacylglycerol---serine O-phosphatidyltransferase: pssA (C3497_05680).
3) Phosphatidylserine <=> Phosphatidylethanolamine. Phosphatidylserine <=> Phosphatidylethanolamine + CO2 (R02055, EC 4.1.1.65). Catalysed by phosphatidylserine decarboxylase: psd (C3497_08780).

[Reaction sequence 43]
1) Carbamoyl phosphate + L-Ornithine <=> L-Citrulline. Carbamoyl phosphate + L-Ornithine <=> Orthophosphate + L-Citrulline (R01398, EC 2.1.3.3). Catalysed by ornithine carbamoyltransferase: argF (C3497_06010).
2) L-Citrulline + L-Aspartate <=> N-(L-Arginino)succinate. ATP + L-Citrulline + L-Aspartate <=> AMP + Diphosphate + N-(L-Arginino)succinate (R01954, EC 6.3.4.5). Catalysed by argininosuccinate synthase: C3497_06015.
3) N-(L-Arginino)succinate <=> L-Arginine + Fumarate. N-(L-Arginino)succinate <=> Fumarate + L-Arginine (R01086, EC 4.3.2.1). Catalysed by argininosuccinate lyase: argH (C3497_11995).

[Reaction sequence 44]
1) D-Fructose 6-phosphate <=> D-Mannose 6-phosphate. D-Mannose 6-phosphate <=> D-Fructose 6-phosphate (R00772, EC 5.3.1.8). Catalysed by mannose-1-phosphate guanylyltransferase / mannose-6-phosphate isomerase: C3497_03905.
2) D-Mannose 6-phosphate <=> D-Mannose 1-phosphate (R01818, EC 5.4.2.8). Catalysed by phosphomannomutase / phosphoglucomutase: C3497_03170.
3) D-Mannose 1-phosphate <=> GDP-mannose. GTP + D-Mannose 1-phosphate <=> Diphosphate + GDP-mannose (R00885, EC 2.7.7.13). Catalysed by mannose-1-phosphate guanylyltransferase / mannose-6-phosphate isomerase: C3497_03905.

[Reaction sequence 45]
1) L-Serine <=> O-Acetyl-L-serine. L-Serine + Acetyl-CoA <=> O-Acetyl-L-serine + CoA (R00586, EC 2.3.1.30). Catalysed by serine O-acetyltransferase: cysE (C3497_06145), cysE (C3497_06890).
2) O-Acetyl-L-serine + Hydrogen sulfide <=> L-Cysteine. O-Acetyl-L-serine + Hydrogen sulfide <=> L-Cysteine + Acetate (R00897, EC 2.5.1.47). Catalysed by cysteine synthase: cysK (C3497_01195).

[Reaction sequence 46]
1) L-Glutamate <=> gamma-L-Glutamyl-L-cysteine. ATP + L-Glutamate + L-Cysteine <=> ADP + Orthophosphate + gamma-L-Glutamyl-L-cysteine (R00894, EC 6.3.2.2). Catalysed by glutamate---cysteine ligase: gshA (C3497_14235).
2) gamma-L-Glutamyl-L-cysteine <=> Glutathione. ATP + gamma-L-Glutamyl-L-cysteine + Glycine <=> ADP + Orthophosphate + Glutathione (R00497, EC 6.3.2.3). Catalysed by glutathione synthase: C3497_14230.

[Reaction sequence 47]
1) Acetyl-CoA <=> Acetyl phosphate. Acetyl-CoA + Orthophosphate <=> CoA + Acetyl phosphate (R00230, EC 2.3.1.8). Catalysed by phosphate acetyltransferase: C3497_00395.
2) Acetyl phosphate <=> Acetate. ATP + Acetate <=> ADP + Acetyl phosphate (R00315, EC 2.7.2.1). Catalysed by acetate kinase: C3497_00390.

[Reaction sequence 48]
1) L-Proline <=> (S)-1-Pyrroline-5-carboxylate. L-Proline + Quinone <=> (S)-1-Pyrroline-5-carboxylate + Hydroquinone (R01253, EC 1.5.5.2). Catalysed by RHH-type transcriptional regulator, proline utilization regulon repressor / proline dehydrogenase / delta 1-pyrroline-5-carboxylate dehydrogenase: putA (C3497_02705).
2) (S)-1-Pyrroline-5-carboxylate <=> L-Glutamate 5-semialdehyde. L-Glutamate 5-semialdehyde <=> (S)-1-Pyrroline-5-carboxylate + H2O (R03314). Non-enzymatic.
3) L-Glutamate 5-semialdehyde <=> L-Glutamate. L-Glutamate 5-semialdehyde + NADP+ + H2O <=> L-Glutamate + NADPH + H+ (R13148, EC 1.2.1.88). Catalysed by RHH-type transcriptional regulator, proline utilization regulon repressor / proline dehydrogenase / delta 1-pyrroline-5-carboxylate dehydrogenase: putA.

[Reaction sequence 49]
1) UDP-glucose <=> UDP-glucuronate. UDP-glucose + H2O + 2 NAD+ <=> UDP-glucuronate + 2 NADH + 2 H+ (R00286, EC 1.1.1.22). Catalysed by UDPglucose 6-dehydrogenase: C3497_12840.
2) UDP-glucuronate <=> UDP-D-galacturonate (R01385, EC 5.1.3.6). Catalysed by UDP-glucuronate 4-epimerase: C3497_10520.

[Reaction sequence 50 (genes listed for only part of it)]
1) GTP <=> Formamidopyrimidine nucleoside triphosphate. Reaction R00428 (C3497_03830, C3497_10565), as in step 1 of reaction sequence 16.
2) Formamidopyrimidine nucleoside triphosphate <=> 2,5-Diaminopyrimidine nucleoside triphosphate. Reaction R05046 (C3497_03830, C3497_10565), as in step 2 of reaction sequence 16.
3) 2,5-Diaminopyrimidine nucleoside triphosphate <=> 2,5-Diamino-6-(5'-triphosphoryl-3',4'-trihydroxy-2'-oxopentyl)-amino-4-oxopyrimidine. Reaction R05048 (C3497_03830, C3497_10565), as in step 3 of reaction sequence 16.
4) 2,5-Diamino-6-(5'-triphosphoryl-3',4'-trihydroxy-2'-oxopentyl)-amino-4-oxopyrimidine <=> 7,8-Dihydroneopterin 3'-triphosphate. Reaction R04639 (C3497_03830, C3497_10565), as in step 4 of reaction sequence 16.
5) 7,8-Dihydroneopterin 3'-triphosphate <=> Dihydroneopterin phosphate. Reaction R04638. No gene is listed for this step.
6) Dihydroneopterin phosphate <=> 7,8-Dihydroneopterin. Reaction R04621. No gene is listed for this step.
7) 7,8-Dihydroneopterin <=> 6-(Hydroxymethyl)-7,8-dihydropterin. 7,8-Dihydroneopterin <=> Glycolaldehyde + 6-(Hydroxymethyl)-7,8-dihydropterin (R03504, EC 4.1.2.25). Catalysed by 7,8-dihydroneopterin aldolase/epimerase/oxygenase: C3497_10225.
8) 6-(Hydroxymethyl)-7,8-dihydropterin <=> 6-Hydroxymethyl-7,8-dihydropterin diphosphate. ATP + 6-(Hydroxymethyl)-7,8-dihydropterin <=> AMP + 6-Hydroxymethyl-7,8-dihydropterin diphosphate (R03503, EC 2.7.6.3). Catalysed by 2-amino-4-hydroxy-6-hydroxymethyldihydropteridine diphosphokinase: folK (C3497_05740).
9) From the product of step 7: 6-(Hydroxymethyl)-7,8-dihydropterin <=> Dihydropteroate. 6-(Hydroxymethyl)-7,8-dihydropterin + 4-Aminobenzoate <=> Dihydropteroate + H2O (R03066, EC 2.5.1.15). Catalysed by dihydropteroate synthase: folP (C3497_04265).
10) From the product of step 8: 6-Hydroxymethyl-7,8-dihydropterin diphosphate <=> Dihydropteroate. 6-Hydroxymethyl-7,8-dihydropterin diphosphate + 4-Aminobenzoate <=> Diphosphate + Dihydropteroate (R03067, EC 2.5.1.15). Catalysed by dihydropteroate synthase: folP.
11) Dihydropteroate <=> Dihydrofolate. ATP + Dihydropteroate + L-Glutamate <=> ADP + Orthophosphate + Dihydrofolate (R02237, EC 6.3.2.12, 6.3.2.17). Catalysed by dihydrofolate synthase / folylpolyglutamate synthase: C3497_04105.
12) Dihydrofolate <=> Tetrahydrofolate. Tetrahydrofolate + NAD+ <=> Dihydrofolate + NADH + H+ (R00936, EC 1.5.1.3). Catalysed by dihydrofolate reductase: C3497_09915. Alternatively: Tetrahydrofolate + NADP+ <=> Dihydrofolate + NADPH + H+ (R00939, EC 1.5.1.3). Catalysed by dihydrofolate reductase: C3497_09915.

[Reaction sequence 51]
1) Uroporphyrinogen III <=> Precorrin 2. 2 S-Adenosyl-L-methionine + Uroporphyrinogen III <=> 2 S-Adenosyl-L-homocysteine + Precorrin 2 (R03194, EC 2.1.1.107). Catalysed by uroporphyrin-III C-methyltransferase: cobA (C3497_02885), cobA (C3497_09000); uroporphyrin-III C-methyltransferase: C3497_11935.
2) Precorrin 2 <=> Precorrin 3A. S-Adenosyl-L-methionine + Precorrin 2 <=> S-Adenosyl-L-homocysteine + Precorrin 3A + H+ (R03948, EC 2.1.1.130). Catalysed by precorrin-2/cobalt-factor-2 C20-methyltransferase: cobI (C3497_13835).
3) Precorrin 3A <=> Precorrin 3B. Precorrin 3A + Oxygen + NADH + H+ <=> Precorrin 3B + NAD+ + H2O (R05217, EC 1.14.13.83). Catalysed by precorrin-3B synthase: C3497_13825.
4) Precorrin 3B <=> Precorrin 4. S-Adenosyl-L-methionine + Precorrin 3B <=> S-Adenosyl-L-homocysteine + Precorrin 4 (R05180, EC 2.1.1.131). Catalysed by precorrin-3B C17-methyltransferase / cobalt-factor III methyltransferase: cobJ (C3497_13840).
5) Precorrin 4 <=> Precorrin 5. S-Adenosyl-L-methionine + Precorrin 4 <=> S-Adenosyl-L-homocysteine + Precorrin 5 (R05181, EC 2.1.1.133). Catalysed by precorrin-4/cobalt-precorrin-4 C11-methyltransferase: cobM (C3497_13860).
6) Precorrin 5 <=> Precorrin 6X. Precorrin 6X + Acetate + S-Adenosyl-L-homocysteine <=> Precorrin 5 + S-Adenosyl-L-methionine + H2O (R05219, EC 2.1.1.152). Catalysed by precorrin-6A synthase: C3497_13865.
7) Precorrin 6X <=> Precorrin 6Y. Precorrin 6Y + NADP+ <=> Precorrin 6X + NADPH + H+ (R05150, EC 1.3.1.54). Catalysed by precorrin-6A/cobalt-precorrin-6A reductase: C3497_13845.
8) Precorrin 6Y <=> Precorrin 8X. 2 S-Adenosyl-L-methionine + Precorrin 6Y <=> 2 S-Adenosyl-L-homocysteine + Precorrin 8X + CO2 (R05149, EC 2.1.1.132). Catalysed by precorrin-6B C5,15-methyltransferase / cobalt-precorrin-6B C5,C15-methyltransferase: C3497_13850.
9) Precorrin 8X <=> Hydrogenobyrinate (R05177, EC 5.4.99.61). Catalysed by precorrin-8X/cobalt-precorrin-8 methylmutase: C3497_13830.
10) Hydrogenobyrinate <=> Hydrogenobyrinate a,c diamide. Hydrogenobyrinate + 2 L-Glutamine + 2 ATP + 2 H2O <=> Hydrogenobyrinate a,c diamide + 2 Orthophosphate + 2 L-Glutamate + 2 ADP (R05224, EC 6.3.5.9). Catalysed by cobyrinic acid a,c-diamide synthase: C3497_12740.
11) Hydrogenobyrinate a,c diamide <=> Cob(II)yrinate a,c diamide. Hydrogenobyrinate a,c diamide + Cobalt ion + ATP + H2O <=> Cob(II)yrinate a,c diamide + Orthophosphate + ADP + H+ (R05227, EC 6.6.1.2). Catalysed by cobaltochelatase CobN: C3497_13450, C3497_13805.

[Reaction sequence 52 (genes listed for only part of it)]
1) Uroporphyrinogen III <=> Precorrin 2. Reaction R03194 (cobA, C3497_11935), as in step 1 of reaction sequence 51.
2) Precorrin 2 <=> Sirohydrochlorin. Reaction R03947. No gene is listed for this step.
3) Sirohydrochlorin <=> Cobalt-sirohydrochlorin. Sirohydrochlorin + Cobalt ion <=> Cobalt-sirohydrochlorin + 2 H+ (R05807, EC 4.99.1.3). Catalysed by sirohydrochlorin cobaltochelatase: C3497_02065.
4) Cobalt-sirohydrochlorin <=> Cobalt-factor III. Cobalt-sirohydrochlorin + S-Adenosyl-L-methionine <=> Cobalt-factor III + S-Adenosyl-L-homocysteine (R05808, EC 2.1.1.151). Catalysed by precorrin-2/cobalt-factor-2 C20-methyltransferase: cobI.
5) Cobalt-factor III <=> Cobalt-precorrin 4. S-Adenosyl-L-methionine + Cobalt-factor III + Reduced acceptor <=> S-Adenosyl-L-homocysteine + Cobalt-precorrin 4 + Acceptor (R11580, EC 2.1.1.272). Catalysed by precorrin-3B C17-methyltransferase / cobalt-factor III methyltransferase: cobJ.
6) Cobalt-precorrin 4 <=> Cobalt-precorrin 5A. Cobalt-precorrin 4 + S-Adenosyl-L-methionine <=> Cobalt-precorrin 5A + S-Adenosyl-L-homocysteine (R05810, EC 2.1.1.271). Catalysed by precorrin-4/cobalt-precorrin-4 C11-methyltransferase: cobM.
7) Cobalt-precorrin 5A <=> Cobalt-precorrin 5B. Cobalt-precorrin 5A + H2O <=> Cobalt-precorrin 5B + Acetaldehyde (R07772, EC 3.7.1.12). Catalysed by cobalt-precorrin 5A hydrolase: C3497_13855.
8) Cobalt-precorrin 5B <=> Cobalt-precorrin 6. Reaction R07773. No gene is listed for this step.
9) Cobalt-precorrin 6 <=> Cobalt-dihydro-precorrin 6. Cobalt-precorrin 6 + NADH + H+ <=> Cobalt-dihydro-precorrin 6 + NAD+ (R05812, EC 1.3.1.106). Catalysed by precorrin-6A/cobalt-precorrin-6A reductase: C3497_13845.
10) Cobalt-dihydro-precorrin 6 <=> Cobalt-precorrin 7. Cobalt-dihydro-precorrin 6 + S-Adenosyl-L-methionine <=> Cobalt-precorrin 7 + S-Adenosyl-L-homocysteine + CO2 (R07774, EC 2.1.1.196). Catalysed by precorrin-6B C5,15-methyltransferase / cobalt-precorrin-6B C5,C15-methyltransferase: C3497_13850.
11) Cobalt-precorrin 7 <=> Cobalt-precorrin 8. Cobalt-precorrin 7 + S-Adenosyl-L-methionine <=> Cobalt-precorrin 8 + S-Adenosyl-L-homocysteine (R07775, EC 2.1.1.289). Catalysed by precorrin-6B C5,15-methyltransferase / cobalt-precorrin-6B C5,C15-methyltransferase: C3497_13850.

This pathway is Metabolic pathways - Zoogloeaceae bacteirum Par-f-2.
KEGG pathway zpa01100
